bin_013 (David-Lee86/min-com-choc): L-lysine biosynthesis I
Organism: an organism or community that the file does not name
9 reactions and 18 genes.

reaction | equation | compartment | EC | gene rule | PMID
ASPARTATE-SEMIALDEHYDE-DEHYDROGENASE-RXN: L-Aspartate-4-semialdehyde:NADP+ oxidoreductase (phosphorylating) | L-aspartate 4-semialdehyde + phosphate + NADP+ ⇌ L-aspartyl-4-phosphate + NADPH + H+ | cytosol | - | (bin_013_contig9_115045_115776_+) or (bin_013_contig9_114770_115048_+) or (bin_013_contig47_52344_53144_-) | -
ASPARTATEKIN-RXN: ATP:L-aspartate 4-phosphotransferase | L-aspartate + ATP → L-aspartyl-4-phosphate + ADP | cytosol | - | (bin_013_contig32_105880_106818_+) or (bin_013_contig4_2962_3804_+) or (bin_013_contig32_106836_107234_+) or (bin_013_contig4_1344_2816_+) | -
DIHYDRODIPICSYN-RXN: L-Aspartate-4-semialdehyde hydro-lyase (adding pyruvate and | pyruvate + L-aspartate 4-semialdehyde → (2S,4S)-4-hydroxy-2,3,4,5-tetrahydrodipicolinate + H2O + H+ | cytosol | - | bin_013_contig75_3847_4725_+ | -
RXN-14014 | (2S,4S)-4-hydroxy-2,3,4,5-tetrahydrodipicolinate + NAD(P)H + H+ → (S)-2,3,4,5-tetrahydrodipicolinate + NAD(P)+ + H2O | cytosol | - | - | -
TETHYDPICSUCC-RXN: Succinyl-CoA:2,3,4,5-tetrahydropyridine-2,6-dicarboxylate | H2O + (S)-2,3,4,5-tetrahydrodipicolinate + succinyl-CoA → N-succinyl-2-amino-6-ketopimelate + coenzyme A | cytosol | - | (bin_013_contig25_36912_37424_-) or (bin_013_contig25_37367_37735_-) | -
SUCCINYLDIAMINOPIMTRANS-RXN: N-Succinyl-L-2,6-diaminoheptanedioate:2-ocoglytarate | L-glutamate + N-succinyl-2-amino-6-ketopimelate → 2-oxoglutarate + N-succinyl-L,L-2,6-diaminopimelate | cytosol | - | (bin_013_contig59_14612_14950_-) or (bin_013_contig59_13735_14067_-) or (bin_013_contig47_17113_17901_-) or (bin_013_contig59_14058_14393_-) or (bin_013_contig47_16685_17116_-) | -
SUCCDIAMINOPIMDESUCC-RXN: N-Succinyl-LL-2,6-diaminoheptanedioate amidohydrolase | H2O + N-succinyl-L,L-2,6-diaminopimelate → L,L-diaminopimelate + succinate | cytosol | - | bin_013_contig75_9947_11074_- | -
DIAMINOPIMEPIM-RXN: LL-2,6-Diaminoheptanedioate 2-epimerase | L,L-diaminopimelate → meso-diaminopimelate | cytosol | - | bin_013_contig19_35197_36021_- | -
DIAMINOPIMDECARB-RXN: meso-2,6-Diaminoheptanedioate carboxy-lyase | meso-diaminopimelate + H+ → L-lysine + CO2 | cytosol | - | bin_013_contig45_18332_19498_+ | -

Genes: bin_013_contig9_115045_115776_+, bin_013_contig9_114770_115048_+, bin_013_contig47_52344_53144_-, bin_013_contig59_14612_14950_-, bin_013_contig59_13735_14067_-, bin_013_contig47_17113_17901_-, bin_013_contig59_14058_14393_-, bin_013_contig47_16685_17116_-, bin_013_contig45_18332_19498_+, bin_013_contig32_105880_106818_+, bin_013_contig4_2962_3804_+, bin_013_contig32_106836_107234_+, bin_013_contig4_1344_2816_+, bin_013_contig75_9947_11074_-, bin_013_contig75_3847_4725_+, bin_013_contig19_35197_36021_-, bin_013_contig25_36912_37424_-, bin_013_contig25_37367_37735_-